Phosphatidylcholine Biosynthesis PC(24:1(15Z)/20:4(5Z,8Z,11Z,14Z)) (SMP0015044, PW015915)

Organism: Homo sapiens
Category: Metabolic

Summary:
Phosphatidylcholines (PC) are a class of phospholipids that incorporate a phosphocholine headgroup into a diacylglycerol backbone. They are the most abundant phospholipid in eukaryotic cell membranes and has both structural and signalling roles. In eukaryotes, there exist two phosphatidylcholine biosynthesis pathways: the Kennedy pathway and the methylation pathway. The Kennedy pathway begins with the direct phosphorylation of free choline into phosphocholine followed by conversion into CDP-choline and subsequently phosphatidylcholine. It is the major synthesis route in animals. The methylation pathway involves the 3 successive methylations of phosphatidylethanolamine to form phosphatidylcholine. The first reaction of the Kennedy pathway involves the cytosol-localized enzyme choline/ethanolamine kinase catalyzing the conversion of choline into phosphocholine. Second, choline-phosphate cytidylyltransferase, localized to the endoplasmic reticulum membrane, catalyzes the conversion of phosphocholine to CDP-choline. Last, choline/ethanolaminephosphotransferase catalyzes phosphatidylcholine biosynthesis from CDP-choline. It requires either magnesium or manganese ions as cofactors. A parallel Kennedy pathway forms phosphatidylethanolamine from ethanolamine - the only difference being a different enzyme, ethanolamine-phosphate cytidylyltransferase, catalyzing the second step. Phosphatidylethanolamine is also synthesized from phosphatidylserine in the mitochondrial membrane by phosphatidylserine decarboxylase. Phosphatidylethanolamine funnels into the methylation pathway in which phosphatidylethanolamine N-methyltransferase (PEMT) then catalyzes three sequential N-methylation steps to convert phosphatidylethanolamine to phosphatidylcholine. PEMT uses S-adenosyl-L-methionine as a methyl donor.

Steps:
1. Ethanolamine + Adenosine triphosphate => Adenosine diphosphate + Hydrogen Ion + O-Phosphoethanolamine; catalyst: Choline kinase alpha (CHKA); EC 2.7.1.82
2. Cytidine triphosphate + O-Phosphoethanolamine => CDP-Ethanolamine + Pyrophosphate; catalyst: Ethanolamine-phosphate cytidylyltransferase (PCYT2); EC 2.7.7.14
3. CDP-Ethanolamine + DG(24:1(15Z)/20:4(5Z,8Z,11Z,14Z)/0:0) => Cytidine monophosphate + PE(24:1(15Z)/20:4(5Z,8Z,11Z,14Z)); catalyst: Choline/ethanolaminephosphotransferase 1 (CEPT1)
4. PE(24:1(15Z)/20:4(5Z,8Z,11Z,14Z)) + S-Adenosylmethionine => S-Adenosylhomocysteine + PE-NMe(24:1(15Z)/20:4(5Z,8Z,11Z,14Z)); catalyst: Phosphatidylethanolamine N-methyltransferase (PEMT)
5. PE-NMe(24:1(15Z)/20:4(5Z,8Z,11Z,14Z)) + S-Adenosylmethionine => S-Adenosylhomocysteine + PE-NMe2(24:1(15Z)/20:4(5Z,8Z,11Z,14Z)); catalyst: Phosphatidylethanolamine N-methyltransferase (PEMT); EC 2.1.1.71
6. PE-NMe2(24:1(15Z)/20:4(5Z,8Z,11Z,14Z)) + S-Adenosylmethionine => S-Adenosylhomocysteine + PC(24:1(15Z)/20:4(5Z,8Z,11Z,14Z)); catalyst: Phosphatidylethanolamine N-methyltransferase (PEMT); EC 2.1.1.71
7. Choline + Adenosine triphosphate => Adenosine diphosphate + Phosphorylcholine; catalyst: Choline kinase alpha (CHKA)
8. Cytidine triphosphate + Phosphorylcholine => CDP-Choline + Pyrophosphate; catalyst: Choline-phosphate cytidylyltransferase A (PCYT1A); EC 2.7.7.15
9. CDP-Choline + DG(24:1(15Z)/20:4(5Z,8Z,11Z,14Z)/0:0) => Cytidine monophosphate + PC(24:1(15Z)/20:4(5Z,8Z,11Z,14Z)) + Hydrogen Ion; catalyst: Choline/ethanolaminephosphotransferase 1 (CEPT1)
10. PS(24:1(15Z)/20:4(5Z,8Z,11Z,14Z)) => PE(24:1(15Z)/20:4(5Z,8Z,11Z,14Z)) + Carbon dioxide; catalyst: Phosphatidylserine decarboxylase proenzyme (PISD)

Proteins:
Phosphatidylethanolamine N-methyltransferase (PEMT, Q9UBM1); Phosphatidylserine decarboxylase proenzyme (PISD, Q9UG56); Ethanolamine-phosphate cytidylyltransferase (PCYT2, Q99447); Choline/ethanolaminephosphotransferase 1 (CEPT1, Q9Y6K0); Choline kinase alpha (CHKA, P35790); Choline-phosphate cytidylyltransferase A (PCYT1A, P49585)

Metabolites:
Adenosine diphosphate; Adenosine triphosphate; CDP-Choline; CDP-Ethanolamine; Carbon dioxide; Choline; Cytidine monophosphate; Cytidine triphosphate; DG(24:1(15Z)/20:4(5Z,8Z,11Z,14Z)/0:0); Ethanolamine; Hydrogen Ion; O-Phosphoethanolamine; PC(24:1(15Z)/20:4(5Z,8Z,11Z,14Z)); PE(24:1(15Z)/20:4(5Z,8Z,11Z,14Z)); PE-NMe(24:1(15Z)/20:4(5Z,8Z,11Z,14Z)); PE-NMe2(24:1(15Z)/20:4(5Z,8Z,11Z,14Z)); PS(24:1(15Z)/20:4(5Z,8Z,11Z,14Z)); Phosphorylcholine; Pyrophosphate; S-Adenosylhomocysteine; S-Adenosylmethionine

References:
PMID 19915674, PMID 22791820, PMID 10893425, PMID 24387990, PMID 24387991, PMID 7918629, PMID 9083101, PMID 14702039